KBase model GCF_000022565.1: Galactose metabolism
Organism: Acidobacterium capsulatum ATCC 51196
10 reactions and 12 genes.
The model file names no subsystems; reactions are grouped by the subsystem or pathway that their identifiers have in BiGG, VMH, KEGG or MetaCyc, so a group may be only a fragment of its pathway.

- ATP + D-Tagatose 6-phosphate ⇌ ADP + H+ + D-Tagatose 1,6-biphosphate in the cytosol. ATP:D-tagatose-6-phosphate 1-phosphotransferase (EC 2.7.1.11, 2.7.1.144, 2.7.1.56), encoded by ACP_RS00630. KEGG R03236.
- D-Tagatose 1,6-biphosphate ⇌ Glycerone-phosphate + Glyceraldehyde3-phosphate in the cytosol. D-tagatose 1,6-bisphosphate D-glyceraldehyde-3-phosphate-lyase (glycerone-phosphate-forming) (EC 4.1.2.40), encoded by ACP_RS13450. KEGG R01069.
- UDP-glucose ⇌ UDP-galactose in the cytosol. UDPglucose 4-epimerase (EC 5.1.3.2), encoded by ACP_RS03965 and ACP_RS03915 and ACP_RS08615 and ACP_RS07140 and ACP_RS16635. KEGG R00291.
- UDP-galactose ⇌ UDP-D-galacto-1,4-furanose in the cytosol. UDP-D-galactopyranose furanomutase (EC 5.4.99.9), encoded by ACP_RS00910. KEGG R00505.
- UTP + D-Galactose 1-phosphate ⇌ PPi + UDP-galactose in the cytosol. UTP:alpha-D-galactose-1-phosphate uridylyltransferase (EC 2.7.7.10), encoded by ACP_RS00335. KEGG R00502.
- H2O + Stachyose → Galactose + Melitose in the cytosol. a-galactosidase (stachyose) (EC 3.2.1.22), encoded by ACP_RS04095 and ACP_RS00345. KEGG R06152.
- H2O + Melibiose ⇌ D-Glucose + Galactose in the cytosol. melibiose galactohydrolase (EC 3.2.1.22), encoded by ACP_RS04095 and ACP_RS00345. KEGG R06091.
- ATP + Galactose ⇌ ADP + H+ + D-Galactose 1-phosphate in the cytosol. ATP:D-galactose 1-phosphotransferase (EC 2.7.1.6), encoded by ACP_RS10920. KEGG R01092.
- H2O + Melitose → Sucrose + Galactose in the cytosol. Raffinose galactohydrolase (EC 3.2.1.22), encoded by ACP_RS04095 and ACP_RS00345. KEGG R06070.
- H2O + Manninotriose → Galactose + Melibiose in the cytosol. rxn03838 (EC 3.2.1.22), encoded by ACP_RS04095 and ACP_RS00345. KEGG R06096.